One subsystem of Path2Models BMID000000142830, a genome-scale metabolic model of Rickettsia prowazekii str. Breinl: 19 reactions and 9 genes.
The model assigns no subsystems; reactions are grouped by the KEGG pathway of their KEGG reaction, so a group may be only a fragment of its pathway. Arrows are two-way because the pipeline did not curate directions.

reaction | equation | compartment | EC | gene rule | PMID
S-adenosyl-L-methionine:3-(all-trans-octaprenyl)benzene-1,2-diol 2-O-methyltransferase | H(+) + 2-methoxy-6-(all-trans-octaprenyl)phenol + S-adenosyl-L-homocysteine <-> S-adenosyl-L-methionine + 3-(all-trans-octaprenyl)benzene-1,2-diol | intracellular | 2.1.1.222, 2.1.1.64 | H375_9110 | -
R04987 | 3-(all-trans-octaprenyl)benzene-1,2-diol + H2O + NADP(+) <-> H(+) + 2-octaprenylphenol + dioxygen + NADPH | intracellular | 1.14.13.- | H375_8530 | -
3-octaprenyl-4-hydroxybenzoate carboxy-lyase | H(+) + 4-hydroxy-3-octaprenylbenzoate <-> CO(2) + 2-octaprenylphenol | intracellular | 4.1.1.- | H375_7030 or H375_730 | -
4-hydroxy-3-polyprenylbenzoate carboxy-lyase | H(+) + 4-Hydroxy-3-polyprenylbenzoate <-> CO(2) + 2-Polyprenylphenol | intracellular | 4.1.1.- | H375_7030 or H375_730 | -
2-polyprenylphenol,NADPH:oxygen oxidoreductase (6-hydroxylating) | H2O + NADP(+) + 2-Polyprenyl-6-hydroxyphenol <-> H(+) + dioxygen + 2-Polyprenylphenol + NADPH | intracellular | - | H375_8530 | -
R08775 | H2O + NADP(+) + 2-Polyprenyl-3-methyl-5-hydroxy-6-methoxy-1,4-benzoquinone <-> H(+) + dioxygen + NADPH + 2-Polyprenyl-3-methyl-6-methoxy-1,4-benzoquinone | intracellular | 1.14.13.- | H375_4330 | -
R08774 | S-adenosyl-L-homocysteine + 2-Polyprenyl-3-methyl-6-methoxy-1,4-benzoquinone <-> S-adenosyl-L-methionine + 2-Polyprenyl-6-methoxy-1,4-benzoquinone | intracellular | 2.1.1.201 | H375_8520 | -
R08773 | H2O + 2-Polyprenyl-6-methoxy-1,4-benzoquinone <-> dioxygen + 2-Polyprenyl-6-methoxyphenol | intracellular | 1.14.13.- | H375_540 | -
S-adenosyl-L-methionine:3-polyprenylcatechol 1-O-methyltransferase | H(+) + S-adenosyl-L-homocysteine + 2-Polyprenyl-6-methoxyphenol <-> S-adenosyl-L-methionine + 2-Polyprenyl-6-hydroxyphenol | intracellular | 2.1.1.222 | H375_9110 | -
R08781 | S-adenosyl-L-homocysteine + Ubiquinone <-> S-adenosyl-L-methionine + 2-Polyprenyl-3-methyl-5-hydroxy-6-methoxy-1,4-benzoquinone | intracellular | 2.1.1.114, 2.1.1.64 | H375_9110 | -
R05614 | H(+) + S-adenosyl-L-homocysteine + Ubiquinone-8 <-> S-adenosyl-L-methionine + 5-hydroxy-6-methoxy-3-methyl-2-octaprenyl-1,4-benzoquinone | intracellular | 2.1.1.64 | H375_9110 | -
R06859 | H(+) + Phylloquinone + S-adenosyl-L-homocysteine <-> S-adenosyl-L-methionine + demethylphylloquinone | intracellular | 2.1.1.163 | H375_8520 | -
S-adenosyl-L-methione:demethylmenaquinone methyltransferase | H(+) + S-adenosyl-L-homocysteine + Menaquinone <-> S-adenosyl-L-methionine + 2-Demethylmenaquinone | intracellular | 2.1.1.163 | H375_8520 | -
methyltransferase | H(+) + S-adenosyl-L-homocysteine + 2-Octaprenyl-3-methyl-6-methoxy-1,4-benzoquinone <-> S-adenosyl-L-methionine + 6-methoxy-2-octaprenyl-1,4-benzoquinone | intracellular | 2.1.1.163, 2.1.1.201 | H375_8520 | -
R04989 | 2-methoxy-6-(all-trans-octaprenyl)phenol + dioxygen + NADPH <-> 6-methoxy-2-octaprenyl-1,4-benzoquinone + H2O + NADP(+) | intracellular | 1.14.13.- | H375_540 | -
R04984 | H(+) + H2O + NADP(+) + 2-Hexaprenyl-3-methyl-5-hydroxy-6-methoxy-1,4-benzoquinone <-> H(+) + dioxygen + NADPH + 2-Hexaprenyl-3-methyl-6-methoxy-1,4-benzoquinone | intracellular | 1.14.13.- | H375_4330 | -
L-tyrosine:2-oxoglutarate aminotransferase | 2-oxoglutarate + L-tyrosine zwitterion <-> 3-(4-hydroxyphenyl)pyruvate + L-glutamate | intracellular | 2.6.1.1, 2.6.1.5, 2.6.1.57, 2.6.1.9 | H375_5400 | -
Polyisopentenylpyrolinate:4-hydroxybenzoate nonaprenyltransferase | H(+) + diphosphate(3-) + 4-Hydroxy-3-polyprenylbenzoate <-> 4-hydroxybenzoate + all-trans-Polyprenyl diphosphate | intracellular | 2.5.1.-, 2.5.1.39 | H375_8460 | -
all-trans-octaprenyl-diphosphate:4-hydroxybenzoate 3-octaprenyltransferase | 4-hydroxybenzoate + all-trans-Octaprenyl diphosphate <-> diphosphate(3-) + 4-hydroxy-3-octaprenylbenzoate | intracellular | 2.5.1.-, 2.5.1.39 | H375_8460 | -

Subsystem: Ubiquinone and other terpenoid-quinone biosynthesis